One carbon pool by folate in Lachnoclostridium sp. An14
Subsystem of 1965562.0 (lanl/friendlyNets), a genome-scale metabolic model of Lachnoclostridium sp. An14. It holds 10 reactions and 9 genes.
The model file names no subsystems; reactions are grouped by the subsystem or pathway that their identifiers have in BiGG, VMH, KEGG or MetaCyc, so a group may be only a fragment of its pathway.

1. 5-methyltetrahydrofolate:NADP+ oxidoreductase (rxn00910_c0), EC 1.5.1.20
   NADP + 5-Methyltetrahydrofolate <-> NADPH + 5-10-Methylenetetrahydrofolate + H+  (cytosol)
   Genes: WP_087218374.1

2. 5,10-methylenetetrahydrofolate:NADP+ oxidoreductase (rxn00907_c0), EC 1.5.1.5
   NADP + 5-10-Methylenetetrahydrofolate <-> 5-10-Methenyltetrahydrofolate + NADPH  (cytosol)
   Genes: WP_087218972.1

3. 5,10-Methenyltetrahydrofolate 5-hydrolase(decyclizing) (rxn01211_c0), EC 3.5.4.9
   H2O + 5-10-Methenyltetrahydrofolate <-> H+ + 10-Formyltetrahydrofolate  (cytosol)
   Genes: WP_087218972.1

4. 5-Formiminotetrahydrofolate ammonia-lyase (cyclizing) (rxn01654_c0), EC 4.3.1.4
   NH3 + 5-10-Methenyltetrahydrofolate -> 5-Formiminotetrahydrofolate + 2 H+  (cytosol)
   Genes: WP_087218969.1

5. rxn03005 (rxn03005_c0), EC 2.1.2.2
   N-Formyl-GAR + 2 H+ + Tetrahydrofolate <-> GAR + H2O + 5-10-Methenyltetrahydrofolate  (cytosol)
   Genes: WP_087224275.1

6. S-Aminomethyldihydrolipoylprotein:(6S)-tetrahydrofolate aminomethyltransferase (ammonia-forming) (rxn01652_c0), EC 2.1.2.10
   H2O + 5-10-Methenyltetrahydrofolate <-> H+ + 5-Formyltetrahydrofolate  (cytosol)
   Genes: WP_087222452.1

7. 5-Formyltetrahydrofolate cyclo-ligase (ADP-forming) (rxn01653_c0), EC 6.3.3.2
   5-Formyltetrahydrofolate + ATP -> ADP + Phosphate + 5-10-Methenyltetrahydrofolate  (cytosol)
   Genes: WP_087217637.1

8. Formate:tetrahydrofolate ligase (ADP-forming) (rxn00690_c0), EC 6.3.4.3
   ATP + Formate + Tetrahydrofolate -> ADP + Phosphate + 10-Formyltetrahydrofolate  (cytosol)
   Genes: WP_087217972.1

9. 5,6,7,8-Tetrahydrofolate:NADP+ oxidoreductase (rxn00686_c0), EC 1.5.1.3
   NADP + Tetrahydrofolate <-> NADPH + H+ + Dihydrofolate  (cytosol)
   Genes: WP_087223432.1 or WP_087225852.1

10. Dihydrofolate:NADP+ oxidoreductase (rxn01602_c0), EC 1.5.1.3
   Dihydrofolate + NADP <-> Folate + NADPH + H+  (cytosol)
   Genes: WP_087223432.1 or WP_087225852.1

Genes: WP_087218374.1, WP_087218972.1, WP_087218969.1, WP_087217637.1, WP_087217972.1, WP_087224275.1, WP_087222452.1, WP_087223432.1, WP_087225852.1